One subsystem of AGORA2 Escherichia coli KTE15, a genome-scale metabolic model of Escherichia coli KTE15, version 2.01: 15 reactions and 22 genes.

1. galactose-6-phosphate isomerase, EC 5.3.1.26
   6-Phospho-D-galactose ⇌ D-Tagatose 6-phosphate  (cytosol)
   Genes: WP_000151721.1 or WCU_RS00705

2. Galactitol-1-phosphate dehydrogenase, EC 1.1.1.251
   Galactitol 1-phosphate + NAD+ ⇌ H+ + NADH + D-Tagatose 6-phosphate  (cytosol)
   Genes: (WP_000844241.1 or WCU_RS14455) or (WP_000844241.1 or WCU_RS14455)

3. galactonate dehydratase, EC 4.2.1.6
   D-Galactonate → 2-Dehydro-3-deoxy-D-galactonate + H2O  (cytosol)
   Genes: WCU_RS05710 or WCU_RS05710

4. 2-dehydro-3-deoxygalactonokinase, EC 2.7.1.58
   2-Dehydro-3-deoxy-D-galactonate + ATP → 2-Dehydro-3-deoxy-D-galactonate 6-phosphate + ADP + H+  (cytosol)
   Genes: WCU_RS05700 or WCU_RS04945

5. 2-dehydro-3-deoxy-6-phosphogalactonate aldolase, EC 4.1.2.21
   2-Dehydro-3-deoxy-D-galactonate 6-phosphate ⇌ Glyceraldehyde 3-phosphate + Pyruvate  (cytosol)
   Genes: (WCU_RS04950 or WCU_RS05705) or WCU_RS09610

6. Tagatose-bisphosphate aldolase, EC 4.1.2.40
   D-Tagatose 1,6-biphosphate ⇌ Dihydroxyacetone phosphate + Glyceraldehyde 3-phosphate  (cytosol)
   Genes: WCU_RS09250

7. galactitol-1-phosphate:NAD+ oxidoreductase
   Galactitol 1-phosphate + NAD+ ⇌ L-Tagatose 6-phosphate + NADH  (cytosol)
   Genes: WP_000844241.1 or WCU_RS14455

8. 3-Ketolactose galactohydrolase
   3-Ketolactose + H2O ⇌ 3-Keto-beta-D-galactose + beta D-glucose  (cytosol)
   Genes: WCU_RS23525

9. b-galactosidase, EC 3.2.1.23
   H2O + Lactose → D-Galactose + D-glucose  (cytosol)
   Genes: WCU_RS23525 or WCU_RS23525

10. Galactokinase, EC 2.7.1.6
   ATP + D-Galactose → ADP + D-galactopyranose 1-phosphate + H+  (cytosol)
   Genes: WCU_RS21500 or WP_000053414.1

11. Galactose-1-Phosphate Uridylyltransferase, EC 2.7.7.10, 2.7.7.64
   D-galactopyranose 1-phosphate + H+ + UTP ⇌ Diphosphate + UDP-D-galactose(2-)  (cytosol)
   Genes: WCU_RS21495 or WP_000191520.1

12. UDPglucose 4-Epimerase, EC 5.1.3.2
   UDPglucose ⇌ UDP-D-galactose(2-)  (cytosol)
   Genes: WCU_RS21490 or WP_001265443.1

13. UDPglucose-Hexose-1-Phosphate Uridylyltransferase, EC 2.7.7.12
   D-galactopyranose 1-phosphate + UDPglucose ⇌ D-Glucose 1-phosphate + UDP-D-galactose(2-)  (cytosol)

14. UTP-Glucose-1-Phosphate Uridylyltransferase, EC 2.7.7.9
   D-Glucose 1-phosphate + H+ + UTP ⇌ Diphosphate + UDPglucose  (cytosol)
   Genes: WP_000718995.1 or WCU_RS14665 or WCU_RS18510

15. 1,4-Lactone hydroxyacylhydrolase
   1,4-Lactone + H2O ⇌ 4-Hydroxyacid + H+  (cytosol)
   Genes: WP_000635528.1

Genes: WCU_RS05700, WCU_RS04945, WCU_RS04950, WCU_RS05705, WCU_RS09610, WP_000151721.1, WCU_RS00705, WCU_RS05710, WCU_RS21500, WP_000053414.1, WCU_RS21495, WP_000191520.1, WP_000718995.1, WCU_RS14665, WCU_RS18510, WP_000844241.1, WCU_RS14455, WCU_RS23525, WP_000635528.1, WCU_RS09250, WCU_RS21490, WP_001265443.1

Subsystem: Galactose metabolism